One subsystem of AGORA2 Actinomyces oris K20, a genome-scale metabolic model of Actinomyces oris K20, version 2.01: 150 reactions and 82 genes.

- meso-2,6-Diaminoheptanedioate [extracellular space] + proton [extracellular space] <=> meso-2,6-Diaminoheptanedioate [cytosol] + proton [cytosol]. meso-2,6-Diaminoheptanedioate transport via proton symport, reversible, no gene assigned.
- 2-Demethylmenaquinone 8 [extracellular space] + ATP [cytosol] + Water [cytosol] => 2-Demethylmenaquinone 8 [cytosol] + ADP [cytosol] + proton [cytosol] + hydrogenphosphate [cytosol]. 2-Demethylmenaquinone 8 uptake via ABC transporter, no gene assigned.
- 4-Aminobenzoate [extracellular space] + proton [extracellular space] => 4-Aminobenzoate [cytosol] + proton [cytosol]. 4-aminobenzoic acid transport via proton symport, no gene assigned.
- N-acetyl-D-glucosamine [extracellular space] + Phosphoenolpyruvate [cytosol] => N-acetyl-D-glucosamine 6-phosphate(2-) [cytosol] + Pyruvate [cytosol]. N-Acetyl-D-glucosamine transport via PEP:Pyr PTS (EC 2.7.1.69), encoded by g.27961.CDS.330 and g.27961.CDS.330 and g.27961.CDS.243 and g.27961.CDS.1770.
- Acetate [extracellular space] <=> Acetate [cytosol]. acetate transporter, no gene assigned.
- L-alanyl-L-aspartate [extracellular space] + ATP [cytosol] + Water [cytosol] => ADP [cytosol] + L-alanyl-L-aspartate [cytosol] + proton [cytosol] + hydrogenphosphate [cytosol]. L-alanyl-L-aspartate transport via ABC system, encoded by g.27961.CDS.214 or g.27961.CDS.822 or (g.27961.CDS.1837 or g.27961.CDS.141 or g.27961.CDS.54).
- L-alanyl-L-glutamine [extracellular space] + ATP [cytosol] + Water [cytosol] => ADP [cytosol] + L-alanyl-L-glutamine [cytosol] + proton [cytosol] + hydrogenphosphate [cytosol]. L-alanyl-L-glutamine transport via ABC system, encoded by g.27961.CDS.214 or g.27961.CDS.822 or (g.27961.CDS.141 or g.27961.CDS.1837 or g.27961.CDS.54).
- L-alanyl-L-glutamate [extracellular space] + ATP [cytosol] + Water [cytosol] => ADP [cytosol] + L-alanyl-L-glutamate [cytosol] + proton [cytosol] + hydrogenphosphate [cytosol]. L-alanyl-L-glutamate transport via ABC system, encoded by g.27961.CDS.214 or g.27961.CDS.822 or (g.27961.CDS.1837 or g.27961.CDS.141 or g.27961.CDS.54).
- L-alanylglycine [extracellular space] + ATP [cytosol] + Water [cytosol] => ADP [cytosol] + L-alanylglycine [cytosol] + proton [cytosol] + hydrogenphosphate [cytosol]. L-alanylglycine transport via ABC system, encoded by g.27961.CDS.214 or g.27961.CDS.822 or (g.27961.CDS.141 or g.27961.CDS.1837 or g.27961.CDS.54).
- L-alanyl-L-histidine [extracellular space] + ATP [cytosol] + Water [cytosol] => ADP [cytosol] + L-alanyl-L-histidine [cytosol] + proton [cytosol] + hydrogenphosphate [cytosol]. L-alanyl-L-histidine transport via ABC system, encoded by g.27961.CDS.214 or g.27961.CDS.822 or (g.27961.CDS.54 or g.27961.CDS.1837 or g.27961.CDS.141).
- L-alanyl-L-leucine [extracellular space] + ATP [cytosol] + Water [cytosol] => ADP [cytosol] + L-alanyl-L-leucine [cytosol] + proton [cytosol] + hydrogenphosphate [cytosol]. L-alanyl-L-leucine transport via ABC system, encoded by g.27961.CDS.214 or g.27961.CDS.822 or (g.27961.CDS.54 or g.27961.CDS.1837 or g.27961.CDS.141).
- L-alanine [extracellular space] <=> L-alanine [cytosol]. Transport of Alanine via Pat4, encoded by 871541.3.176.peg.
- L-alanyl-L-threonine [extracellular space] + ATP [cytosol] + Water [cytosol] => ADP [cytosol] + L-alanyl-L-threonine [cytosol] + proton [cytosol] + hydrogenphosphate [cytosol]. L-alanyl-L-threonine transport via ABC system, encoded by g.27961.CDS.214 or g.27961.CDS.822 or (g.27961.CDS.141 or g.27961.CDS.1837 or g.27961.CDS.54).
- L-alanine [extracellular space] + Sodium [extracellular space] => L-alanine [cytosol] + Sodium [cytosol]. Alanine-Sodium Symporter, encoded by g.27961.CDS.1203 or g.27961.CDS.1932 or g.27961.CDS.1610.
- Allantoin [extracellular space] + proton [extracellular space] <=> Allantoin [cytosol] + proton [cytosol]. Allatoin transport in via proton symport, encoded by g.27961.CDS.1467.
- Arbutin [extracellular space] + Phosphoenolpyruvate [cytosol] => Arbutin 6-phosphate [cytosol] + Pyruvate [cytosol]. arbutin transport via PEP:Pyr PTS, encoded by g.27961.CDS.1873 and g.27961.CDS.1770 and g.27961.CDS.243 and g.27961.CDS.1873 and g.27961.CDS.1873.
- L-arabinose [extracellular space] + ATP [cytosol] + Water [cytosol] => ADP [cytosol] + L-arabinose [cytosol] + proton [cytosol] + hydrogenphosphate [cytosol]. L-arabinose transport via ABC system (EC 3.6.3.17), encoded by g.27961.CDS.1431 and g.27961.CDS.1427 and unknown gene.
- L-asparagine [extracellular space] + proton [extracellular space] <=> L-asparagine [cytosol] + proton [cytosol]. L-asparagine reversible transport via proton symport, no gene assigned.
- ATP [cytosol] + Biotin [extracellular space] + Water [cytosol] => ADP [cytosol] + Biotin [cytosol] + proton [cytosol] + hydrogenphosphate [cytosol]. Biotin transport via ABC system, encoded by 871541.3.949_16.peg.
- ATP [cytosol] + butanesulfonate [extracellular space] + Water [cytosol] => ADP [cytosol] + butanesulfonate [cytosol] + proton [cytosol] + hydrogenphosphate [cytosol]. butanesulfonate transport via ABC system, encoded by g.27961.CDS.2166 and unknown genes.
- calcium(2+) [extracellular space] + proton [cytosol] => calcium(2+) [cytosol] + proton [extracellular space]. Calcium transport via proton antiport, irreversible, no gene assigned.
- ATP [cytosol] + Cadmium [cytosol] + Water [cytosol] => ADP [cytosol] + Cadmium [extracellular space] + proton [cytosol] + hydrogenphosphate [cytosol]. cadmium transport out via ABC system (EC 3.6.3.3, 3.6.3.46), encoded by g.27961.CDS.392.
- Cadmium [cytosol] + proton [extracellular space] + potassium [extracellular space] <=> Cadmium [extracellular space] + proton [cytosol] + potassium [cytosol]. cadmium transport out via antiport, reversible, encoded by g.27961.CDS.1550.
- potassium [extracellular space] <=> potassium [cytosol]. potassium transport via uniport reversible (facilitated diffusion), no gene assigned.
- proton [extracellular space] + potassium [cytosol] => proton [cytosol] + potassium [extracellular space]. potassium proton antiporter irreversible, encoded by g.27961.CDS.1946 or (g.27961.CDS.1333 or g.27961.CDS.1614 or g.27961.CDS.1062).
- proton [extracellular space] + potassium [extracellular space] + Zinc [cytosol] <=> proton [cytosol] + potassium [cytosol] + Zinc [extracellular space]. Zinc transport out via antiport, encoded by g.27961.CDS.1550.
- ATP [cytosol] + Water [cytosol] + Zinc [extracellular space] => ADP [cytosol] + proton [cytosol] + hydrogenphosphate [cytosol] + Zinc [cytosol]. zinc transport via ABC system (EC 3.6.3.5), encoded by g.27961.CDS.1977 and g.27961.CDS.1908 and unknown gene.
- ATP [cytosol] + L-cysteinylglycine [extracellular space] + Water [cytosol] => ADP [cytosol] + L-cysteinylglycine [cytosol] + proton [cytosol] + hydrogenphosphate [cytosol]. L-cysteinylglycine transport via ABC system, encoded by g.27961.CDS.214 or g.27961.CDS.822 or (g.27961.CDS.141 or g.27961.CDS.1837 or g.27961.CDS.54).
- Choline [extracellular space] + proton [extracellular space] <=> Choline [cytosol] + proton [cytosol]. choline transport via proton symport, reversible, encoded by g.27961.CDS.903 or g.27961.CDS.311.
- Carbon dioxide [extracellular space] <=> Carbon dioxide [cytosol]. CO2 Transporter via Diffusion, no gene assigned.
- Co2+ [cytosol] <=> Co2+ [extracellular space]. cobalt transport in/out via permease (no H+), no gene assigned.
- cytosine [extracellular space] + proton [extracellular space] <=> cytosine [cytosol] + proton [cytosol]. cytosine transport inout via proton symporter, encoded by g.27961.CDS.1467.
- 2-deoxyadenosine [extracellular space] + proton [extracellular space] <=> 2-deoxyadenosine [cytosol] + proton [cytosol]. deoxyadenosine transport in via proton symport reversible, no gene assigned.
- D-alanine [extracellular space] + proton [extracellular space] <=> D-alanine [cytosol] + proton [cytosol]. D-Alanine Transport via Proton Symport, encoded by g.27961.CDS.363 or (g.27961.CDS.363 and unknown gene).
- ATP [cytosol] + Gemcitabine [extracellular space] + Water [cytosol] => ADP [cytosol] + Gemcitabine [cytosol] + proton [cytosol] + hydrogenphosphate [cytosol]. Gemcitabine (2,2-difluorodeoxycytidine) Purine nucleoside ABC transporter, no gene assigned.
- 2,2-Difluorodeoxyuridine [cytosol] => 2,2-Difluorodeoxyuridine [extracellular space]. 2,2-Difluorodeoxyuridine export, no gene assigned.
- ATP [cytosol] + 2-deoxy-D-ribose [extracellular space] + Water [cytosol] => ADP [cytosol] + 2-deoxy-D-ribose [cytosol] + proton [cytosol] + hydrogenphosphate [cytosol]. Deoxyribose transport via ABC system, encoded by unknown genes and (g.27961.CDS.1172 or g.27961.CDS.1051).
- proton [extracellular space] + D-serine [extracellular space] <=> proton [cytosol] + D-serine [cytosol]. d_Serine transport via proton symport, encoded by g.27961.CDS.363.
- proton [extracellular space] + D-lactate [extracellular space] <=> proton [cytosol] + D-lactate [cytosol]. D-Lactate Transport via Proton Symport, no gene assigned.
- ATP [cytosol] + ethanesulfonate [extracellular space] + Water [cytosol] => ADP [cytosol] + ethanesulfonate [cytosol] + proton [cytosol] + hydrogenphosphate [cytosol]. ethanesulfonate transport via ABC system, encoded by unknown gene and g.27961.CDS.2166 and unknown gene.
- ATP [cytosol] + Fe2+ [extracellular space] + Water [cytosol] => ADP [cytosol] + Fe2+ [cytosol] + proton [cytosol] + hydrogenphosphate [cytosol]. iron (II) transport via ABC system, encoded by g.27961.CDS.652 or g.27961.CDS.713 or g.27961.CDS.604.
- ATP [cytosol] + Fe3+ [extracellular space] + Water [cytosol] => ADP [cytosol] + Fe3+ [cytosol] + proton [cytosol] + hydrogenphosphate [cytosol]. iron (III) transport via ABC system (EC 3.6.3.30), no gene assigned.
- Fe3+ [extracellular space] => Fe3+ [cytosol]. iron III transport, encoded by g.27961.CDS.968 and g.27961.CDS.444.
- ATP [cytosol] + 2 Citrate [extracellular space] + Fe3+ [extracellular space] + Water [cytosol] => ADP [cytosol] + 2 Citrate [cytosol] + Fe3+ [cytosol] + proton [cytosol] + hydrogenphosphate [cytosol]. iron (III) dicitrate transport via ABC system, encoded by g.27961.CDS.2007.
- Folate [extracellular space] + proton [extracellular space] <=> Folate [cytosol] + proton [cytosol]. Folate Transport via Proton Symport, no gene assigned.
- Formate [extracellular space] <=> Formate [cytosol]. formate transport via diffusion, no gene assigned.
- D-Fructose [extracellular space] + Phosphoenolpyruvate [cytosol] => D-Fructose 1-phosphate [cytosol] + Pyruvate [cytosol]. D-fructose transport via PEP:Pyr PTS, encoded by g.27961.CDS.1461 and g.27961.CDS.1770 and g.27961.CDS.1461 and g.27961.CDS.243 and g.27961.CDS.1461.
- Fumarate [extracellular space] + proton [extracellular space] => Fumarate [cytosol] + proton [cytosol]. fumarate irreversible transport via symport, no gene assigned.
- galactitol [extracellular space] + Phosphoenolpyruvate [cytosol] => Galactitol 1-phosphate [cytosol] + Pyruvate [cytosol]. Galactitol transport via PEP:Pyr PTS, encoded by unknown gene and g.27961.CDS.1770 and g.27961.CDS.243 and unknown genes.
- D-Galactose [extracellular space] <=> D-Galactose [cytosol]. Galactose Transport (Uniport), no gene assigned.
- D-Glucosamine [extracellular space] + Phosphoenolpyruvate [cytosol] => D-Glucosamine 6-phosphate [cytosol] + Pyruvate [cytosol]. D-glucosamine transport via PEP:Pyr PTS, encoded by g.27961.CDS.1770 and g.27961.CDS.243.
- ATP [cytosol] + D-glucose [extracellular space] + Water [cytosol] => ADP [cytosol] + D-glucose [cytosol] + proton [cytosol] + hydrogenphosphate [cytosol]. D-glucose transport via ABC system (EC 3.6.3.17), encoded by g.27961.CDS.1431 and g.27961.CDS.1427 and unknown gene.
- D-glucose [extracellular space] + Phosphoenolpyruvate [cytosol] => D-Glucose 6-phosphate [cytosol] + Pyruvate [cytosol]. D-glucose transport via PEP:Pyr PTS, encoded by g.27961.CDS.1770 and unknown gene and g.27961.CDS.243 and unknown genes.
- ATP [cytosol] + Glycyl-L-asparagine [extracellular space] + Water [cytosol] => ADP [cytosol] + Glycyl-L-asparagine [cytosol] + proton [cytosol] + hydrogenphosphate [cytosol]. Glycyl-L-asparagine transport via ABC system, encoded by g.27961.CDS.214 or g.27961.CDS.822 or (g.27961.CDS.54 or g.27961.CDS.141 or g.27961.CDS.1837).
- ATP [cytosol] + Glycyl-L-aspartate [extracellular space] + Water [cytosol] => ADP [cytosol] + Glycyl-L-aspartate [cytosol] + proton [cytosol] + hydrogenphosphate [cytosol]. Glycyl-L-aspartate transport via ABC system, encoded by g.27961.CDS.214 or g.27961.CDS.822 or (g.27961.CDS.54 or g.27961.CDS.141 or g.27961.CDS.1837).
- ATP [cytosol] + glycine betaine [extracellular space] + Water [cytosol] => ADP [cytosol] + glycine betaine [cytosol] + proton [cytosol] + hydrogenphosphate [cytosol]. Glycine betaine transport via ABC system, encoded by g.27961.CDS.39 or g.27961.CDS.1226 or g.27961.CDS.1170.
- ATP [cytosol] + Gly-Cys [extracellular space] + Water [cytosol] => ADP [cytosol] + Gly-Cys [cytosol] + proton [cytosol] + hydrogenphosphate [cytosol]. Gly-Cys ABC transporter, encoded by g.27961.CDS.214 or g.27961.CDS.822 or (g.27961.CDS.54 or g.27961.CDS.1837 or g.27961.CDS.141).
- Glycerol [cytosol] <=> Glycerol [extracellular space]. Glycerol Transport via Channel, encoded by g.27961.CDS.1353.
- ATP [cytosol] + Glycyl-L-glutamine [extracellular space] + Water [cytosol] => ADP [cytosol] + Glycyl-L-glutamine [cytosol] + proton [cytosol] + hydrogenphosphate [cytosol]. Glycyl-L-glutamine transport via ABC system, encoded by g.27961.CDS.214 or g.27961.CDS.822 or (g.27961.CDS.141 or g.27961.CDS.1837 or g.27961.CDS.54).
- ATP [cytosol] + Glycyl-L-glutamate [extracellular space] + Water [cytosol] => ADP [cytosol] + Glycyl-L-glutamate [cytosol] + proton [cytosol] + hydrogenphosphate [cytosol]. Glycyl-L-glutamate transport via ABC system, encoded by g.27961.CDS.214 or g.27961.CDS.822 or (g.27961.CDS.54 or g.27961.CDS.141 or g.27961.CDS.1837).
- Glycylleucine [extracellular space] + proton [extracellular space] => Glycylleucine [cytosol] + proton [cytosol]. Transport of Glycylleucine by the Apical Pept1 Amino Acid Transporters, encoded by g.27961.CDS.214 or g.27961.CDS.822 or (g.27961.CDS.141 or g.27961.CDS.1837 or g.27961.CDS.54).
- ATP [cytosol] + Glycyl-L-methionine [extracellular space] + Water [cytosol] => ADP [cytosol] + Glycyl-L-methionine [cytosol] + proton [cytosol] + hydrogenphosphate [cytosol]. Glycyl-L-methionine transport via ABC system, encoded by g.27961.CDS.214 or g.27961.CDS.822 or (g.27961.CDS.1837 or g.27961.CDS.141 or g.27961.CDS.54).
- ATP [cytosol] + Glycylphenylalanine [extracellular space] + Water [cytosol] => ADP [cytosol] + Glycylphenylalanine [cytosol] + proton [cytosol] + hydrogenphosphate [cytosol]. Glycyl-L-phenylalanine transport via ABC system, encoded by g.27961.CDS.214 or g.27961.CDS.822 or (g.27961.CDS.141 or g.27961.CDS.1837 or g.27961.CDS.54).
- ATP [cytosol] + Glycylproline [extracellular space] + Water [cytosol] => ADP [cytosol] + Glycylproline [cytosol] + proton [cytosol] + hydrogenphosphate [cytosol]. Glycyl-L-proline transport via ABC system, encoded by g.27961.CDS.214 or g.27961.CDS.822 or (g.27961.CDS.141 or g.27961.CDS.1837 or g.27961.CDS.54).
- ATP [cytosol] + Glycyl-L-tyrosine [extracellular space] + Water [cytosol] => ADP [cytosol] + Glycyl-L-tyrosine [cytosol] + proton [cytosol] + hydrogenphosphate [cytosol]. Glycyl-L-tyrosine transport via ABC system, encoded by g.27961.CDS.214 or g.27961.CDS.822 or (g.27961.CDS.141 or g.27961.CDS.1837 or g.27961.CDS.54).
- Glycine [extracellular space] + proton [extracellular space] <=> Glycine [cytosol] + proton [cytosol]. Glycine Reversible Transport via Proton Symport, encoded by 871541.3.176_7.peg.
- Reduced glutathione [extracellular space] => Reduced glutathione [cytosol]. glutathione transport, no gene assigned.
- Guanine [extracellular space] + proton [extracellular space] => Guanine [cytosol] + proton [cytosol]. guanine transport in via proton symport, no gene assigned.
- Water [extracellular space] <=> Water [cytosol]. H2O Transport via Diffusion, no gene assigned.
- ATP [cytosol] + Water [cytosol] + Protoheme [extracellular space] => ADP [cytosol] + proton [cytosol] + Protoheme [cytosol] + hydrogenphosphate [cytosol]. Heme transport via ABC system (EC 3.6.3.41), no gene assigned.
- ATP [cytosol] + Water [cytosol] + hexanesulfonate [extracellular space] => ADP [cytosol] + proton [cytosol] + hexanesulfonate [cytosol] + hydrogenphosphate [cytosol]. hexanesulfonate transport via ABC system, encoded by unknown gene and g.27961.CDS.2166 and unknown gene.
- ATP [cytosol] + Water [cytosol] + Hg2+ [cytosol] => ADP [cytosol] + proton [cytosol] + Hg2+ [extracellular space] + hydrogenphosphate [cytosol]. Mercury (Hg+2) ABC transporter, encoded by g.27961.CDS.392.
- proton [extracellular space] + L-histidine [extracellular space] <=> proton [cytosol] + L-histidine [cytosol]. L-histidine reversible transport via proton symport, no gene assigned.
- Hypoxanthine [extracellular space] => Hypoxanthine [cytosol]. Hypoxanthine transport irreversible, encoded by g.27961.CDS.1687.
- proton [extracellular space] + L-isoleucine [extracellular space] <=> proton [cytosol] + L-isoleucine [cytosol]. L-isoleucine reversible transport via proton symport, encoded by g.27961.CDS.1518.
- L-isoleucine [extracellular space] + Sodium [extracellular space] => L-isoleucine [cytosol] + Sodium [cytosol]. Transport of L-Isoleucine  via Sodium Symport, encoded by 871541.3.1706_27.peg.
- proton [extracellular space] + myo-inositol [extracellular space] <=> proton [cytosol] + myo-inositol [cytosol]. Transport of Inositol via Proton Symport (EC 2.6.1.42), encoded by g.27961.CDS.1131 or g.27961.CDS.1626.
- ATP [cytosol] + Water [cytosol] + Isethionic acid [extracellular space] => ADP [cytosol] + proton [cytosol] + Isethionic acid [cytosol] + hydrogenphosphate [cytosol]. isethionate transport via ABC system, encoded by unknown gene and g.27961.CDS.2166 and unknown gene.
- proton [extracellular space] + Lactulose [extracellular space] <=> proton [cytosol] + Lactulose [cytosol]. Lactulose transport via proton symport, no gene assigned.
- L-cysteate(1-) [extracellular space] + ATP [cytosol] + Water [cytosol] => L-cysteate(1-) [cytosol] + ADP [cytosol] + proton [cytosol] + hydrogenphosphate [cytosol]. L-cysteate transport via ABC system, encoded by unknown genes and g.27961.CDS.2166.
- proton [extracellular space] + L-leucine [extracellular space] <=> proton [cytosol] + L-leucine [cytosol]. L-leucine reversible transport via proton symport, encoded by g.27961.CDS.1518.
- L-leucine [extracellular space] + Sodium [extracellular space] => L-leucine [cytosol] + Sodium [cytosol]. Transport of L-Leucine via Sodium Symport, encoded by 871541.3.1706_27.peg.
- proton [extracellular space] + L-lactate [extracellular space] <=> proton [cytosol] + L-lactate [cytosol]. L-Lactate Reversible Transport via Proton Symport, encoded by g.27961.CDS.1895.
- ATP [cytosol] + Water [cytosol] + Maltohexaose [extracellular space] => ADP [cytosol] + proton [cytosol] + Maltohexaose [cytosol] + hydrogenphosphate [cytosol]. maltohexaose transport via ABC system, encoded by (g.27961.CDS.2040 or g.27961.CDS.430) or (g.27961.CDS.2167 or g.27961.CDS.358) or (g.27961.CDS.2025 or g.27961.CDS.599).
- ATP [cytosol] + Water [cytosol] + maltotriose [extracellular space] => ADP [cytosol] + proton [cytosol] + maltotriose [cytosol] + hydrogenphosphate [cytosol]. Maltotriose transport via ABC system (EC 3.6.3), encoded by unknown gene and (g.27961.CDS.599 or g.27961.CDS.2025) and (g.27961.CDS.2167 or g.27961.CDS.358) and (g.27961.CDS.430 or g.27961.CDS.2040).
- ATP [cytosol] + Water [cytosol] + Maltose [extracellular space] => ADP [cytosol] + proton [cytosol] + Maltose [cytosol] + hydrogenphosphate [cytosol]. maltose transport via ABC system (EC 3.6.3.19), encoded by (g.27961.CDS.1431 and unknown gene and g.27961.CDS.1427) or ((g.27961.CDS.599 or g.27961.CDS.2025) and (g.27961.CDS.2040 or g.27961.CDS.430) and (g.27961.CDS.358 or g.27961.CDS.2167)).
- Maltose [extracellular space] + Phosphoenolpyruvate [cytosol] => Maltose 6-phosphate [cytosol] + Pyruvate [cytosol]. maltose transport via PEP:Pyr PTS, encoded by g.27961.CDS.1770 and unknown gene and g.27961.CDS.243 and unknown gene.
- D-Mannose [extracellular space] + Phosphoenolpyruvate [cytosol] => D-Mannose 6-phosphate [cytosol] + Pyruvate [cytosol]. D-mannose transport via PEP:Pyr PTS, encoded by g.27961.CDS.729 or (g.27961.CDS.192 and g.27961.CDS.1770 and (g.27961.CDS.24 or g.27961.CDS.464) and g.27961.CDS.243 and (g.27961.CDS.24 or g.27961.CDS.464)).
- ATP [cytosol] + Water [cytosol] + L-methionyl-L-alanine [extracellular space] => ADP [cytosol] + proton [cytosol] + L-methionyl-L-alanine [cytosol] + hydrogenphosphate [cytosol]. L-methionyl-L-alanine transport via ABC system, encoded by g.27961.CDS.214 or g.27961.CDS.822 or (g.27961.CDS.54 or g.27961.CDS.141 or g.27961.CDS.1837).
- ATP [cytosol] + Water [cytosol] + D-Methionine [extracellular space] => ADP [cytosol] + proton [cytosol] + D-Methionine [cytosol] + hydrogenphosphate [cytosol]. D-methionine transport via ABC system, encoded by unknown gene and g.27961.CDS.88 and g.27961.CDS.208.
- ATP [cytosol] + Water [cytosol] + L-Methionine Sulfoxide [extracellular space] => ADP [cytosol] + proton [cytosol] + L-Methionine Sulfoxide [cytosol] + hydrogenphosphate [cytosol]. L-methionine S-oxide transport via ABC system, encoded by unknown gene and g.27961.CDS.208 and g.27961.CDS.88.
- ATP [cytosol] + Water [cytosol] + L-methionine-R-sulfoxide [extracellular space] => ADP [cytosol] + proton [cytosol] + L-methionine-R-sulfoxide [cytosol] + hydrogenphosphate [cytosol]. L-methionine R-oxide transport via ABC system, encoded by g.27961.CDS.208 and g.27961.CDS.88 and unknown gene.
- ATP [cytosol] + Water [cytosol] + L-methionine [extracellular space] => ADP [cytosol] + proton [cytosol] + L-methionine [cytosol] + hydrogenphosphate [cytosol]. L-methionine transport via ABC system, encoded by 871541.3.370_25.peg or 871541.3.371_24.peg or 871541.3.372_23.peg.
- Menaquinone 8 [cytosol] <=> Menaquinone 8 [extracellular space]. Menaquinone Secretion/ Uptake (Menaquinone 8), no gene assigned.
- D-Mannitol [extracellular space] + Phosphoenolpyruvate [cytosol] => D-Mannitol 1-phosphate [cytosol] + Pyruvate [cytosol]. mannitol transport via PEP:Pyr PTS, encoded by unknown genes and g.27961.CDS.243 and unknown gene and g.27961.CDS.1770.
- proton [extracellular space] + Mn2+ [extracellular space] => proton [cytosol] + Mn2+ [cytosol]. manganese transport in via proton symport, no gene assigned.
- ATP [cytosol] + Water [cytosol] + 3-(n-Morpholino)Propanesulfonic Acid [extracellular space] => ADP [cytosol] + proton [cytosol] + 3-(n-Morpholino)Propanesulfonic Acid [cytosol] + hydrogenphosphate [cytosol]. MOPS transport via ABC system, encoded by unknown genes and g.27961.CDS.2166.
- ATP [cytosol] + Water [cytosol] + methanesulfonate [extracellular space] => ADP [cytosol] + proton [cytosol] + methanesulfonate [cytosol] + hydrogenphosphate [cytosol]. methanesulfonate transport via ABC system (periplasm), encoded by unknown gene and g.27961.CDS.2166 and unknown gene.
- proton [cytosol] + Nicotinate [cytosol] <=> proton [extracellular space] + Nicotinate [extracellular space]. Nicotinic acid transport by proton symport reversible, no gene assigned.
- proton [extracellular space] + Sodium [cytosol] <=> proton [cytosol] + Sodium [extracellular space]. Sodium Proton Antiporter (H:Na Is 1:1), encoded by g.27961.CDS.369 or (unknown gene and g.27961.CDS.369).
- Ammonium [extracellular space] <=> Ammonium [cytosol]. Transport of Ammonium ion (EC 3.2.1.18), no gene assigned.
- proton [extracellular space] + Nitrate [extracellular space] => proton [cytosol] + Nitrate [cytosol]. nitrate transport in via proton symport, encoded by g.27961.CDS.1287.
- Nitrite [cytosol] + Nitrate [extracellular space] => Nitrite [extracellular space] + Nitrate [cytosol]. nitrate transport in via nitrite antiport, encoded by 871541.3.1152_9.peg.
- O2 [extracellular space] <=> O2 [cytosol]. O2 Transport (Diffusion), no gene assigned.
- proton [extracellular space] + octadecanoate (n-C18:0) [extracellular space] => proton [cytosol] + octadecanoate (n-C18:0) [cytosol]. Octadecanoate transport via proton symport, no gene assigned.
- ATP [cytosol] + Water [cytosol] + Lead [cytosol] => ADP [cytosol] + proton [cytosol] + Lead [extracellular space] + hydrogenphosphate [cytosol]. Lead (Pb+2) ABC transporter, encoded by g.27961.CDS.392.
- proton [extracellular space] + L-phenylalanine [extracellular space] <=> proton [cytosol] + L-phenylalanine [cytosol]. L-phenylalanine reversible transport via proton symport, no gene assigned.
- ATP [cytosol] + Water [cytosol] + hydrogenphosphate [extracellular space] => ADP [cytosol] + proton [cytosol] + 2 hydrogenphosphate [cytosol]. phosphate transport via ABC system (EC 3.6.3.27), encoded by g.27961.CDS.947 and g.27961.CDS.131 and unknown gene and g.27961.CDS.461.
- proton [extracellular space] + hydrogenphosphate [extracellular space] <=> proton [cytosol] + hydrogenphosphate [cytosol]. Transport of Orthophosphate (EC 3.2.1.18), encoded by g.27961.CDS.1958.
- ATP [cytosol] + Water [cytosol] + (R)-Pantothenate [extracellular space] => ADP [cytosol] + proton [cytosol] + hydrogenphosphate [cytosol] + (R)-Pantothenate [cytosol]. Pantothenate transport via ECF transporter, no gene assigned.
- Sodium [extracellular space] + (R)-Pantothenate [extracellular space] => Sodium [cytosol] + (R)-Pantothenate [cytosol]. Pantothenate sodium symporter, encoded by 871541.3.1986.peg.
- Diphosphate [cytosol] => Diphosphate [extracellular space]. Diphosphate exporter, encoded by g.27961.CDS.1958.
- L-proline [extracellular space] <=> L-proline [cytosol]. Transport of Proline via Pat4, encoded by g.27961.CDS.1869.
- ATP [cytosol] + Water [cytosol] + L-proline [extracellular space] => ADP [cytosol] + proton [cytosol] + hydrogenphosphate [cytosol] + L-proline [cytosol]. L-proline transport via ABC system, encoded by g.27961.CDS.39 or g.27961.CDS.1226.
- proton [extracellular space] + L-proline [extracellular space] => proton [cytosol] + L-proline [cytosol]. L proline transport in via proton symport, encoded by g.27961.CDS.1869.
- Sodium [extracellular space] + L-proline [extracellular space] => Sodium [cytosol] + L-proline [cytosol]. Na+/Proline-L Symporter, encoded by g.27961.CDS.1992.
- ATP [cytosol] + Water [cytosol] + Pyridoxamine [extracellular space] => ADP [cytosol] + proton [cytosol] + hydrogenphosphate [cytosol] + Pyridoxamine [cytosol]. Pyridoxamine transport via ECF transporter, no gene assigned.
- ATP [cytosol] + Water [cytosol] + Pyridoxine [extracellular space] => ADP [cytosol] + proton [cytosol] + hydrogenphosphate [cytosol] + Pyridoxine [cytosol]. Pyridoxine transport via ECF transporter, no gene assigned.
- ATP [cytosol] + Water [cytosol] + Pyridoxal [extracellular space] => ADP [cytosol] + proton [cytosol] + hydrogenphosphate [cytosol] + Pyridoxal [cytosol]. Pyridoxal transport via ECF transporter, no gene assigned.
- ATP [cytosol] + Water [cytosol] + Ubiquinone-8 [extracellular space] => ADP [cytosol] + proton [cytosol] + hydrogenphosphate [cytosol] + Ubiquinone-8 [cytosol]. Ubiquinone-8 uptake via ABC transporter, no gene assigned.
- ATP [cytosol] + Water [cytosol] + Raffinose [extracellular space] => ADP [cytosol] + proton [cytosol] + hydrogenphosphate [cytosol] + Raffinose [cytosol]. raffinose transport via ABC system (import), no gene assigned.
- ATP [cytosol] + Water [cytosol] + Riboflavin [extracellular space] => ADP [cytosol] + proton [cytosol] + hydrogenphosphate [cytosol] + Riboflavin [cytosol]. Riboflavin Transport (ATP Dependent), encoded by 871541.3."1984_29.peg or 871541.3.1985_28".peg.
- Phosphoenolpyruvate [cytosol] + Salicin [extracellular space] => Pyruvate [cytosol] + Salicin 6-phosphate [cytosol]. salicin transport via PEP:Pyr PTS, encoded by g.27961.CDS.1873 and g.27961.CDS.1873 and g.27961.CDS.1873 and g.27961.CDS.1770 and g.27961.CDS.243.
- Phosphoenolpyruvate [cytosol] + D-glucitol [extracellular space] => Pyruvate [cytosol] + D-Sorbitol 6-phosphate [cytosol]. D sorbitol transport via PEPPyr PTS, encoded by g.27961.CDS.1770 and unknown genes and g.27961.CDS.243.
- proton [extracellular space] + L-serine [extracellular space] <=> proton [cytosol] + L-serine [cytosol]. L-serine reversible transport via proton symport, encoded by g.27961.CDS.363.
- ATP [cytosol] + Water [cytosol] + Siroheme [extracellular space] => ADP [cytosol] + proton [cytosol] + hydrogenphosphate [cytosol] + Siroheme [cytosol]. Siroheme transport via ABC system, no gene assigned.
- proton [extracellular space] + sulfate [extracellular space] <=> proton [cytosol] + sulfate [cytosol]. sulfate transport in via proton symport, no gene assigned.
- proton [extracellular space] + Succinate [extracellular space] <=> proton [cytosol] + Succinate [cytosol]. succinate transport via proton symport, no gene assigned.
- Phosphoenolpyruvate [cytosol] + Sucrose [extracellular space] => Pyruvate [cytosol] + Sucrose 6-phosphate [cytosol]. sucrose transport via PEP:Pyr PTS (EC 2.7.1.69), encoded by g.27961.CDS.243 and g.27961.CDS.1752 and g.27961.CDS.1770 and g.27961.CDS.1752.
- ATP [cytosol] + Water [cytosol] + sulfoacetate [extracellular space] => ADP [cytosol] + proton [cytosol] + hydrogenphosphate [cytosol] + sulfoacetate [cytosol]. sulfoacetate transport via ABC system, encoded by unknown gene and g.27961.CDS.2166 and unknown gene.
- ATP [cytosol] + Water [cytosol] + sulfate [extracellular space] => ADP [cytosol] + proton [cytosol] + hydrogenphosphate [cytosol] + sulfate [cytosol]. sulfate transport via ABC system (EC 3.6.3.25), encoded by g.27961.CDS.677.
- ATP [cytosol] + Water [cytosol] + Taurine [extracellular space] => ADP [cytosol] + proton [cytosol] + hydrogenphosphate [cytosol] + Taurine [cytosol]. taurine transport via ABC system (EC 3.6.3.36), encoded by unknown genes and g.27961.CDS.2166) or g.27961.CDS.2001.
- proton [extracellular space] + Thymidine [extracellular space] <=> proton [cytosol] + Thymidine [cytosol]. Thymidine Transport in via Proton Symport Reversible, no gene assigned.
- ATP [cytosol] + Water [cytosol] + Thiamin [extracellular space] => ADP [cytosol] + proton [cytosol] + hydrogenphosphate [cytosol] + Thiamin [cytosol]. thiamine transport via ABC system, encoded by 871541.3.212_38.peg.
- proton [cytosol] + Thiamin [extracellular space] <=> proton [extracellular space] + Thiamin [cytosol]. Thiamine Transport in via Proton Antiport, encoded by g.27961.CDS.1467.
- proton [extracellular space] + L-threonine [extracellular space] <=> proton [cytosol] + L-threonine [cytosol]. L-threonine reversible transport via proton symport, no gene assigned.
- Phosphoenolpyruvate [cytosol] + Trehalose [extracellular space] => Pyruvate [cytosol] + alpha,alpha-Trehalose 6-phosphate [cytosol]. trehalose transport via PEP:Pyr PTS (EC 2.7.1.69), encoded by g.27961.CDS.1770 and unknown genes and g.27961.CDS.243.
- proton [extracellular space] + L-tryptophan [extracellular space] <=> proton [cytosol] + L-tryptophan [cytosol]. L-tryptophan reversible transport via proton symport, no gene assigned.
- proton [extracellular space] + L-tyrosine [extracellular space] <=> proton [cytosol] + L-tyrosine [cytosol]. L-tyrosine reversible transport via proton symport, no gene assigned.
- proton [extracellular space] + uracil [extracellular space] => proton [cytosol] + uracil [cytosol]. uracil transport in via proton symport, encoded by g.27961.CDS.1467.
- proton [extracellular space] + Uridine [extracellular space] <=> proton [cytosol] + Uridine [cytosol]. Uridine Transport in via Proton Symport Reversible, no gene assigned.
- proton [extracellular space] + L-valine [extracellular space] <=> proton [cytosol] + L-valine [cytosol]. L-valine reversible transport via proton symport, encoded by g.27961.CDS.1518.
- Sodium [extracellular space] + L-valine [extracellular space] => Sodium [cytosol] + L-valine [cytosol]. L-Valine Transport in via Sodium Symport, encoded by 871541.3.1706_27.peg.
- Chloride [extracellular space] <=> Chloride [cytosol]. Major Facilitator(MFS) TCDB:2.A.1.14.6, encoded by g.27961.CDS.2105.
- ATP [cytosol] + Cu2+ [extracellular space] + Water [cytosol] => ADP [cytosol] + Cu2+ [cytosol] + proton [cytosol] + hydrogenphosphate [cytosol]. Copper transport via ABC system (EC 3.6.3.4), encoded by g.27961.CDS.392.
- ATP [cytosol] + Cu2+ [cytosol] + Water [cytosol] => ADP [cytosol] + Cu2+ [extracellular space] + proton [cytosol] + hydrogenphosphate [cytosol]. Copper export via ATPase (EC 3.6.3, 3.6.3.4), encoded by g.27961.CDS.392.
- ATP [cytosol] + Water [cytosol] + magnesium [extracellular space] => ADP [cytosol] + proton [cytosol] + magnesium [cytosol] + hydrogenphosphate [cytosol]. magnesium transport via ABC system (EC 3.6.3.2), no gene assigned.
- magnesium [cytosol] <=> magnesium [extracellular space]. magnesium transport in/out via permease (no H+), encoded by g.27961.CDS.1433.
- ATP [cytosol] + Water [cytosol] + D-ribose [cytosol] => ADP [cytosol] + proton [cytosol] + hydrogenphosphate [cytosol] + D-ribose [extracellular space]. D-ribose transport out via ABC system, encoded by unknown genes and (g.27961.CDS.1172 or g.27961.CDS.1051) and unknown gene.
- ATP [cytosol] + Water [cytosol] + D-ribose [extracellular space] => ADP [cytosol] + proton [cytosol] + hydrogenphosphate [cytosol] + D-ribose [cytosol]. D-ribose transport via ABC system (EC 3.6.3.17), encoded by unknown genes and (g.27961.CDS.1172 or g.27961.CDS.1051) and unknown gene.

Genes: g.27961.CDS.330, g.27961.CDS.243, g.27961.CDS.1770, g.27961.CDS.214, g.27961.CDS.822, g.27961.CDS.1837, g.27961.CDS.141, g.27961.CDS.54, 871541.3.176.peg, g.27961.CDS.1203, g.27961.CDS.1932, g.27961.CDS.1610, g.27961.CDS.1467, g.27961.CDS.1873, g.27961.CDS.1431, g.27961.CDS.1427, 871541.3.949_16.peg, g.27961.CDS.2166, g.27961.CDS.392, g.27961.CDS.1550, g.27961.CDS.903, g.27961.CDS.311, g.27961.CDS.363, g.27961.CDS.1172, g.27961.CDS.1051, g.27961.CDS.652, g.27961.CDS.713, g.27961.CDS.604, g.27961.CDS.968, g.27961.CDS.444, g.27961.CDS.2007, g.27961.CDS.1461, g.27961.CDS.39, g.27961.CDS.1226, g.27961.CDS.1170, g.27961.CDS.1353, 871541.3.176_7.peg, g.27961.CDS.1687, g.27961.CDS.1518, 871541.3.1706_27.peg, g.27961.CDS.1131, g.27961.CDS.1626, g.27961.CDS.1946, g.27961.CDS.1333, g.27961.CDS.1614, g.27961.CDS.1062, g.27961.CDS.1895, g.27961.CDS.2040, g.27961.CDS.430, g.27961.CDS.2167, g.27961.CDS.358, g.27961.CDS.2025, g.27961.CDS.599, g.27961.CDS.729, g.27961.CDS.192, g.27961.CDS.24, g.27961.CDS.464, g.27961.CDS.88, g.27961.CDS.208, 871541.3.370_25.peg, 871541.3.371_24.peg, 871541.3.372_23.peg, g.27961.CDS.1433, g.27961.CDS.369, g.27961.CDS.1287, 871541.3.1152_9.peg, g.27961.CDS.947, g.27961.CDS.131, g.27961.CDS.461, g.27961.CDS.1958, 871541.3.1986.peg, g.27961.CDS.1869, g.27961.CDS.1992, 871541.3."1984_29.peg, 871541.3.1985_28".peg, g.27961.CDS.1752, g.27961.CDS.677, g.27961.CDS.2001, 871541.3.212_38.peg, g.27961.CDS.1977, g.27961.CDS.1908, g.27961.CDS.2105

Subsystem: Transport, extracellular